One subsystem of KBase model GCF_000828675.1, a genome-scale metabolic model of Thermotoga profunda AZM34c06: 3 reactions and 3 genes.
The model file names no subsystems; reactions are grouped by the subsystem or pathway that their identifiers have in BiGG, VMH, KEGG or MetaCyc, so a group may be only a fragment of its pathway.

reaction | equation | compartment | EC | gene rule | PMID
(R)-3-Hydroxybutanoate:NAD+ oxidoreductase | NAD + (R)-3-Hydroxybutanoate ⇌ NADH + H+ + Acetoacetate | cytosol | 1.1.1.30 | TSP02S_RS04355 | -
succinyl-CoA:acetoacetate CoA-transferase | Succinyl-CoA + Acetoacetate ⇌ Succinate + Acetoacetyl-CoA | cytosol | 2.8.3.5 | TSP02S_RS00030 and TSP02S_RS00025 | -
(S)-3-hydroxy-3-methylglutaryl-CoA acetoacetate-lyase (acetyl-CoA-forming) | Acetyl-CoA + Acetoacetate → HMG-CoA | cytosol | 4.1.3.4 | - | -

Subsystem: Synthesis and degradation of ketone bodies